Folate metabolism in Enterococcus faecalis EnGen0253
Subsystem of AGORA2 Enterococcus faecalis EnGen0253, a genome-scale metabolic model of Enterococcus faecalis EnGen0253, version 2.01. It holds 27 reactions and 32 genes.

- chorismate + L-glutamine -> 4-amino-4-deoxychorismate + L-glutamate in the cytosol. 4-amino-4-deoxychorismate synthase (EC 2.6.1.85), no gene assigned. MetaNetX MNXR30623.
- 4-amino-4-deoxychorismate -> 4-Aminobenzoate + H+ + Pyruvate in the cytosol. 4-aminobenzoate synthase (EC 4.1.3.38), encoded by WP_002402062.1. MetaNetX MNXR467.
- 2-Amino-4-hydroxy-6-hydroxymethyl-7,8-dihydropteridine + 4-Aminobenzoate -> Dihydropteroate + H2O in the cytosol. dihydropteroate synthase (EC 2.5.1.15), encoded by (U9C_RS19695 or WP_002387594.1) or WP_002365659.1. MetaNetX MNXR1587.
- ATP + Dihydropteroate + L-glutamate -> ADP + 7,8-Dihydrofolate + H+ + phosphate in the cytosol. dihydrofolate synthase (EC 6.3.2.12), encoded by 1158540.3.2517_11_19.peg. MetaNetX MNXR32670.
- 7,8-Dihydrofolate + NADP+ <-> Folate + NADPH in the cytosol. dihydrofolate reductase (EC 1.5.1.3), encoded by U9C_RS09855 or U9C_RS12285 or WP_002355209.1 or WP_002365665.1. MetaNetX MNXR2269.
- 7,8-Dihydrofolate + H+ + NADPH <-> NADP+ + 5,6,7,8-Tetrahydrofolate in the cytosol. Dihydrofolate Reductase (EC 1.5.1.3), encoded by 1158540.3.1414_12.peg or 1158540.3.284_12.peg or 1158540.3.3133_12.peg. Rhea 15012; KEGG R00939; MetaNetX MNXR97401.
- 5-formyltetrahydrofolate(2-) + L-glutamate <-> H+ + N-Formyl-L-glutamate + 5,6,7,8-Tetrahydrofolate in the cytosol. 5-Formyltetrahydrofolate:L-glutamate N-formiminotransferase, encoded by U9C_RS19100 or WP_002365369.1.
- ATP + L-glutamate + 5,6,7,8-Tetrahydrofolate -> ADP + H+ + phosphate + Tetrahydrofolyl-[Glu](2) in the cytosol. TetrahydrofolateL-glutamate gamma-ligase (ADP-forming) (EC 6.3.2.17), encoded by 1158540.3.2517_11_19.peg. MetaNetX MNXR82872.
- ATP + Formate + 5,6,7,8-Tetrahydrofolate -> 10-Formyltetrahydrofolate + ADP + phosphate in the cytosol. Formate-Tetrahydrofolate Ligase (EC 6.3.2.17), encoded by U9C_RS12980 or WP_002384453.1. MetaNetX MNXR2319.
- 10-Formyltetrahydrofolate + ATP + 4 L-glutamate -> 10-formyltetrahydrofolate-[Glu](5) + ADP + 3 H2O + H+ + phosphate in the cytosol. Folylpolyglutamate Synthetase (10Fthf) (EC 6.3.2.17), encoded by U9C_RS17870 and U9C_RS17870. MetaNetX MNXR81305.
- H2O + 5,10-Methenyltetrahydrofolate <-> 10-Formyltetrahydrofolate + H+ in the cytosol. Methenyltetrahydrofolate Cyclohydrolase (EC 3.5.4.9), encoded by (WP_002384453.1 or U9C_RS12980) or (U9C_RS08720 and U9C_RS08720). Rhea 23703; KEGG R01655; MetaNetX MNXR101748.
- 5-Formiminotetrahydrofolate + L-glutamate <-> N-Formimidoyl-L-glutamate + H+ + 5,6,7,8-Tetrahydrofolate in the cytosol. Glutamate formiminotransferase (EC 2.1.2.5) @ Glutamate formyltransferase, encoded by U9C_RS19100 or WP_002365369.1. MetaNetX MNXR32839.
- Glycine + NAD+ + 5,6,7,8-Tetrahydrofolate -> CO2 + 5,10-Methylenetetrahydrofolate + NADH + Ammonium in the cytosol. Glycine Cleavage System (EC 2.1.2.10), encoded by WP_002364081.1 or U9C_RS13240. MetaNetX MNXR83036.
- 5-Methyltetrahydrofolate + NADP+ <-> 2 H+ + 5,10-Methylenetetrahydrofolate + NADPH in the cytosol. methylenetetrahydrofolate reductase NADPH2 (EC 1.5.1.20), no gene assigned. MetaNetX MNXR3645.
- 5,10-Methylenetetrahydrofolate + NADP+ <-> 5,10-Methenyltetrahydrofolate + NADPH in the cytosol. Methylenetetrahydrofolate Dehydrogenase (NADP) (EC 1.5.1.5), encoded by U9C_RS08720 and U9C_RS08720. Rhea 22815; KEGG R01220; MetaNetX MNXR101749.
- 5-formyltetrahydrofolate(2-) + H+ <-> H2O + 5,10-Methenyltetrahydrofolate in the cytosol. aminomethyltransferase, encoded by U9C_RS13240 or WP_002364081.1. MetaNetX MNXR2272.
- N2-Formyl-N1-(5-phospho-D-ribosyl)glycinamide + 2 H+ + 5,6,7,8-Tetrahydrofolate <-> N1-(5-Phospho-D-ribosyl)glycinamide + H2O + 5,10-Methenyltetrahydrofolate in the cytosol. rxn03005, encoded by WP_002364081.1 or U9C_RS13240.
- 2-Amino-4-hydroxy-6-hydroxymethyl-7,8-dihydropteridine diphosphate + 4-Aminobenzoate -> Dihydropteroate + Diphosphate in the cytosol. dihydropteroate synthase (EC 2.5.1.15), encoded by 1158540.3.2880.peg. MetaNetX MNXR69004.
- 7,8-dihydroneopterin 3-triphosphate(4-) + 3 H2O -> Dihydroneopterin + 2 H+ + 3 phosphate in the cytosol. alkaline phosphatase (Dihydroneopterin) (EC 3.1.3.1), encoded by U9C_RS18310 or WP_002371704.1 or WP_002360109.1. MetaNetX MNXR603.
- Dihydroneopterin -> 2-Amino-4-hydroxy-6-hydroxymethyl-7,8-dihydropteridine + glycolaldehyde in the cytosol. dihydroneopterin aldolase (EC 4.1.2.25), encoded by 1158540.3.2884_7.peg. MetaNetX MNXR1567.
- 2-Amino-4-hydroxy-6-hydroxymethyl-7,8-dihydropteridine + ATP -> 2-Amino-4-hydroxy-6-hydroxymethyl-7,8-dihydropteridine diphosphate + AMP + H+ in the cytosol. 2-amino-4-hydroxy-6-hydroxymethyldihydropteridine diphosphokinase (EC 2.7.6.3), encoded by 1158540.3.2883.peg. MetaNetX MNXR55638.
- meso-2,6-Diaminoheptanedioate + H2O + NADP+ <-> H+ + L-2-Amino-6-oxopimelate + NADPH + Ammonium in the cytosol. Meso-diaminopimelate D-dehydrogenase (EC 1.4.1.16), encoded by 1158540.3.1340.peg. MetaNetX MNXR93769.
- 5-formyltetrahydrofolate(2-) + ATP -> ADP + 5,10-Methenyltetrahydrofolate + phosphate in the cytosol. 5-Formethyltetrahydrofolate Cyclo-Ligase (EC 6.3.3.2), encoded by U9C_RS17150 or WP_002385677.1. Rhea 10491; KEGG R02301; MetaNetX MNXR99668.
- GTP + H2O -> Formamidopyrimidine nucleoside triphosphate in the cytosol. GTP 7, 8-8, 9-Dihydrolase (EC 3.5.4.16), encoded by U9C_RS19705 or (WP_002399327.1 or U9C_RS10815). MetaNetX MNXR2834.
- Formamidopyrimidine nucleoside triphosphate + H2O -> 2,5-Diaminopyrimidine nucleoside triphosphate + Formate + H+ in the cytosol. Formamidopyrimidine Nucleoside Triphosphate 7, 8-8, 9-Dihydrolase (EC 3.5.4.16), encoded by U9C_RS19705 or (WP_002399327.1 or U9C_RS10815). MetaNetX MNXR85297.
- 2,5-Diaminopyrimidine nucleoside triphosphate -> 2,5-Diamino-6-(5-triphosphoryl-3,4-trihydroxy-2-oxopentyl)- amino-4-oxopyrimidine in the cytosol. GTP 7, 8-8, 9-Dihydrolase (EC 3.5.4.16), encoded by U9C_RS19705 or (U9C_RS10815 or WP_002399327.1). MetaNetX MNXR74388.
- 7,8-dihydroneopterin 3-triphosphate(4-) + H2O -> 2,5-Diamino-6-(5-triphosphoryl-3,4-trihydroxy-2-oxopentyl)- amino-4-oxopyrimidine in the cytosol. 2-Amino-4-Hydroxy-6- (Erythro-1, 2, 3-Trihydroxypropyl) Dihydropteridine Triphosphate 7, 8-8, 9-Dihydrolase (EC 3.5.4.16), encoded by U9C_RS19705 or (U9C_RS10815 or WP_002399327.1). MetaNetX MNXR74304.

Genes: U9C_RS19100, WP_002365369.1, WP_002402062.1, U9C_RS18310, WP_002371704.1, WP_002360109.1, 1158540.3.1340.peg, U9C_RS09855, U9C_RS12285, WP_002355209.1, WP_002365665.1, 1158540.3.1414_12.peg, 1158540.3.284_12.peg, 1158540.3.3133_12.peg, 1158540.3.2517_11_19.peg, 1158540.3.2884_7.peg, U9C_RS19695, WP_002387594.1, WP_002365659.1, 1158540.3.2880.peg, U9C_RS13240, WP_002364081.1, U9C_RS17870, U9C_RS17150, WP_002385677.1, U9C_RS12980, WP_002384453.1, 1158540.3.2883.peg, U9C_RS08720, U9C_RS19705, WP_002399327.1, U9C_RS10815